A KEGG organism pathway
Organism: Amaranthus tricolor (tampala) (Eukaryotes > Plants > Eudicots > Amaranth family) (part 3 of 13)
Derived from the reference map by orthology, which does not show that the pathway is active here.

Reaction sequence 15:
7. 3-(Imidazol-4-yl)-2-oxopropyl phosphate <=> L-Histidinol phosphate. L-Histidinol phosphate + 2-Oxoglutarate <=> 3-(Imidazol-4-yl)-2-oxopropyl phosphate + L-Glutamate (R03243, EC 2.6.1.9). Catalysed by histidinol-phosphate aminotransferase: 130810473.
8. L-Histidinol phosphate <=> L-Histidinol. L-Histidinol phosphate + H2O <=> L-Histidinol + Orthophosphate (R03013, EC 3.1.3.15). Catalysed by inositol-phosphate phosphatase / L-galactose 1-phosphate phosphatase / histidinol-phosphatase: 130823150.
9. L-Histidinol <=> L-Histidinal. L-Histidinol + NAD+ <=> L-Histidinal + NADH + H+ (R03012, EC 1.1.1.23). Catalysed by histidinol dehydrogenase: 130811501.
10. L-Histidinal <=> L-Histidine. L-Histidinal + H2O + NAD+ <=> L-Histidine + NADH + H+ (R01163, EC 1.1.1.23). Catalysed by histidinol dehydrogenase: 130811501.

Reaction sequence 16 (genes listed for only part of it):
1. 5-Phospho-alpha-D-ribose 1-diphosphate + L-Glutamine <=> 5-Phosphoribosylamine. 5-Phosphoribosylamine + Diphosphate + L-Glutamate <=> L-Glutamine + 5-Phospho-alpha-D-ribose 1-diphosphate + H2O (R01072, EC 2.4.2.14). Catalysed by amidophosphoribosyltransferase: 130801514.
2. 5-Phosphoribosylamine <=> 5'-Phosphoribosylglycinamide. ATP + 5-Phosphoribosylamine + Glycine <=> ADP + Orthophosphate + 5'-Phosphoribosylglycinamide (R04144, EC 6.3.4.13). Catalysed by phosphoribosylamine---glycine ligase: 130814074.
3. 5'-Phosphoribosylglycinamide <=> 5'-Phosphoribosyl-N-formylglycinamide. 10-Formyltetrahydrofolate + 5'-Phosphoribosylglycinamide <=> Tetrahydrofolate + 5'-Phosphoribosyl-N-formylglycinamide (R04325, EC 2.1.2.2). Catalysed by phosphoribosylglycinamide formyltransferase: 130810504.
4. 5'-Phosphoribosyl-N-formylglycinamide <=> 2-(Formamido)-N1-(5'-phosphoribosyl)acetamidine. ATP + 5'-Phosphoribosyl-N-formylglycinamide + L-Glutamine + H2O <=> ADP + Orthophosphate + 2-(Formamido)-N1-(5'-phosphoribosyl)acetamidine + L-Glutamate (R04463, EC 6.3.5.3). Catalysed by phosphoribosylformylglycinamidine synthase: 130804584.
5. 2-(Formamido)-N1-(5'-phosphoribosyl)acetamidine <=> Aminoimidazole ribotide. ATP + 2-(Formamido)-N1-(5'-phosphoribosyl)acetamidine <=> ADP + Orthophosphate + Aminoimidazole ribotide (R04208, EC 6.3.3.1). Catalysed by phosphoribosylformylglycinamidine cyclo-ligase: 130806747.
6. Aminoimidazole ribotide <=> 5-Carboxyamino-1-(5-phospho-D-ribosyl)imidazole. Reaction R07404. No gene is listed for this step.
7. 5-Carboxyamino-1-(5-phospho-D-ribosyl)imidazole <=> 1-(5-Phospho-D-ribosyl)-5-amino-4-imidazolecarboxylate. Reaction R07405. No gene is listed for this step.
Alternative to steps 6-7: Aminoimidazole ribotide <=> 1-(5-Phospho-D-ribosyl)-5-amino-4-imidazolecarboxylate. 1-(5-Phospho-D-ribosyl)-5-amino-4-imidazolecarboxylate <=> Aminoimidazole ribotide + CO2 (R04209, EC 4.1.1.21). Catalysed by phosphoribosylaminoimidazole carboxylase: 130814669.
8. 1-(5-Phospho-D-ribosyl)-5-amino-4-imidazolecarboxylate <=> 1-(5'-Phosphoribosyl)-5-amino-4-(N-succinocarboxamide)-imidazole. ATP + 1-(5-Phospho-D-ribosyl)-5-amino-4-imidazolecarboxylate + L-Aspartate <=> ADP + Orthophosphate + 1-(5'-Phosphoribosyl)-5-amino-4-(N-succinocarboxamide)-imidazole (R04591, EC 6.3.2.6). Catalysed by phosphoribosylaminoimidazole-succinocarboxamide synthase: 130810643.
9. 1-(5'-Phosphoribosyl)-5-amino-4-(N-succinocarboxamide)-imidazole <=> 1-(5'-Phosphoribosyl)-5-amino-4-imidazolecarboxamide. 1-(5'-Phosphoribosyl)-5-amino-4-(N-succinocarboxamide)-imidazole <=> Fumarate + 1-(5'-Phosphoribosyl)-5-amino-4-imidazolecarboxamide (R04559, EC 4.3.2.2). Catalysed by adenylosuccinate lyase: 130813045.
10. 1-(5'-Phosphoribosyl)-5-amino-4-imidazolecarboxamide <=> 1-(5'-Phosphoribosyl)-5-formamido-4-imidazolecarboxamide. 10-Formyltetrahydrofolate + 1-(5'-Phosphoribosyl)-5-amino-4-imidazolecarboxamide <=> Tetrahydrofolate + 1-(5'-Phosphoribosyl)-5-formamido-4-imidazolecarboxamide (R04560, EC 2.1.2.3). Catalysed by phosphoribosylaminoimidazolecarboxamide formyltransferase / IMP cyclohydrolase: 130799646.
11. 1-(5'-Phosphoribosyl)-5-formamido-4-imidazolecarboxamide <=> IMP. IMP + H2O <=> 1-(5'-Phosphoribosyl)-5-formamido-4-imidazolecarboxamide (R01127, EC 3.5.4.10). Catalysed by phosphoribosylaminoimidazolecarboxamide formyltransferase / IMP cyclohydrolase: 130799646.

Reaction sequence 17 (genes listed for only part of it):
1. L-Methionine <=> S-Adenosyl-L-methionine. Orthophosphate + Diphosphate + S-Adenosyl-L-methionine <=> ATP + L-Methionine + H2O (R00177, EC 2.5.1.6). Catalysed by S-adenosylmethionine synthetase: 130798695, 130800311, 130817830.
2. S-Adenosyl-L-methionine <=> S-Adenosylmethioninamine. S-Adenosyl-L-methionine + H+ <=> S-Adenosylmethioninamine + CO2 (R00178, EC 4.1.1.50). Catalysed by S-adenosylmethionine decarboxylase: 130802333, 130821053, 130823918, 130824236.
3. S-Adenosylmethioninamine <=> 5'-Methylthioadenosine. S-Adenosylmethioninamine + Putrescine <=> 5'-Methylthioadenosine + Spermidine (R01920, EC 2.5.1.16). Catalysed by spermidine synthase: 130805104, 130807560, 130820412.
4. 5'-Methylthioadenosine <=> 5-Methylthio-D-ribose. 5'-Methylthioadenosine + H2O <=> Adenine + 5-Methylthio-D-ribose (R01401, EC 3.2.2.16). Catalysed by 5'-methylthioadenosine nucleosidase: 130803397.
5. 5-Methylthio-D-ribose <=> S-Methyl-5-thio-D-ribose 1-phosphate. ATP + 5-Methylthio-D-ribose <=> ADP + S-Methyl-5-thio-D-ribose 1-phosphate (R04143, EC 2.7.1.100). Catalysed by 5-methylthioribose kinase: 130824846.
6. S-Methyl-5-thio-D-ribose 1-phosphate <=> S-Methyl-5-thio-D-ribulose 1-phosphate (R04420, EC 5.3.1.23). Catalysed by methylthioribose-1-phosphate isomerase: 130824021.
7. S-Methyl-5-thio-D-ribulose 1-phosphate <=> 2,3-Diketo-5-methylthiopentyl-1-phosphate. S-Methyl-5-thio-D-ribulose 1-phosphate <=> 2,3-Diketo-5-methylthiopentyl-1-phosphate + H2O (R07392, EC 4.2.1.109). Catalysed by methylthioribulose 1-phosphate dehydratase / enolase-phosphatase E1: 130817593.
8. 2,3-Diketo-5-methylthiopentyl-1-phosphate <=> 2-Hydroxy-3-keto-5-methylthiopentenyl-1-phosphate. Reaction R07393. No gene is listed for this step.
9. 2-Hydroxy-3-keto-5-methylthiopentenyl-1-phosphate <=> 1,2-Dihydroxy-5-(methylthio)pent-1-en-3-one. Reaction R07394. No gene is listed for this step.
Alternative to steps 8-9: 2,3-Diketo-5-methylthiopentyl-1-phosphate <=> 1,2-Dihydroxy-5-(methylthio)pent-1-en-3-one. 2,3-Diketo-5-methylthiopentyl-1-phosphate + H2O <=> 1,2-Dihydroxy-5-(methylthio)pent-1-en-3-one + Orthophosphate (R07395, EC 3.1.3.77). Catalysed by methylthioribulose 1-phosphate dehydratase / enolase-phosphatase E1: 130817593.
10. 1,2-Dihydroxy-5-(methylthio)pent-1-en-3-one <=> 4-Methylthio-2-oxobutanoic acid. 1,2-Dihydroxy-5-(methylthio)pent-1-en-3-one + Oxygen <=> 4-Methylthio-2-oxobutanoic acid + Formate (R07364, EC 1.13.11.54). Catalysed by 1,2-dihydroxy-3-keto-5-methylthiopentene dioxygenase: 130825229, 130825757.
11. 4-Methylthio-2-oxobutanoic acid <=> L-Methionine. 4-Methylthio-2-oxobutanoic acid + L-Glutamate <=> L-Methionine + 2-Oxoglutarate (R07396, EC 2.6.1.5). Catalysed by tyrosine aminotransferase: 130801494, 130809475, 130821414.

Reaction sequence 18:
1. L-Glutamate <=> L-Glutamyl-tRNA(Glu). tRNA(Glu) + L-Glutamate + ATP <=> L-Glutamyl-tRNA(Glu) + Diphosphate + AMP (R05578, EC 6.1.1.17). Catalysed by glutamyl-tRNA synthetase: 130800214, 130825570.
2. L-Glutamyl-tRNA(Glu) <=> (S)-4-Amino-5-oxopentanoate. L-Glutamyl-tRNA(Glu) + NADPH + H+ <=> (S)-4-Amino-5-oxopentanoate + tRNA(Glu) + NADP+ (R04109, EC 1.2.1.70). Catalysed by glutamyl-tRNA reductase: 130798980, 130811419.
3. (S)-4-Amino-5-oxopentanoate <=> 5-Aminolevulinate. 5-Aminolevulinate <=> (S)-4-Amino-5-oxopentanoate (R02272, EC 5.4.3.8). Catalysed by glutamate-1-semialdehyde 2,1-aminomutase: 130799934.
4. 5-Aminolevulinate <=> Porphobilinogen. 2 5-Aminolevulinate <=> Porphobilinogen + 2 H2O (R00036, EC 4.2.1.24). Catalysed by porphobilinogen synthase: 130827390.
5. Porphobilinogen <=> Hydroxymethylbilane. 4 Porphobilinogen + H2O <=> Hydroxymethylbilane + 4 Ammonia (R00084, EC 2.5.1.61). Catalysed by hydroxymethylbilane synthase: 130800635, 130818849.
6. Hydroxymethylbilane <=> Uroporphyrinogen III. Hydroxymethylbilane <=> Uroporphyrinogen III + H2O (R03165, EC 4.2.1.75). Catalysed by uroporphyrinogen-III synthase: 130797240.
7. Uroporphyrinogen III <=> Coproporphyrinogen III. Uroporphyrinogen III <=> Coproporphyrinogen III + 4 CO2 (R03197, EC 4.1.1.37). Catalysed by uroporphyrinogen decarboxylase: 130804276, 130816106, 130824340.
8. Coproporphyrinogen III <=> Protoporphyrinogen IX. Coproporphyrinogen III + Oxygen <=> Protoporphyrinogen IX + 2 CO2 + 2 H2O (R03220, EC 1.3.3.3). Catalysed by coproporphyrinogen III oxidase: 130805140.
9. Protoporphyrinogen IX <=> Protoporphyrin. Protoporphyrinogen IX + 3 Oxygen <=> Protoporphyrin + 3 Hydrogen peroxide (R03222, EC 1.3.3.4). Catalysed by protoporphyrinogen/coproporphyrinogen III oxidase: 130798309, 130818708.
10. Protoporphyrin <=> Heme. Protoporphyrin + Fe2+ <=> Heme + 2 H+ (R00310, EC 4.98.1.1). Catalysed by protoporphyrin/coproporphyrin ferrochelatase: 130797710, 130824112.

Reaction sequence 19 (genes listed for only part of it):
1. Chorismate <=> Isochorismate (R01717, EC 5.4.4.2). Catalysed by menaquinone-specific isochorismate synthase: 130813839; isochorismate synthase / 2-succinyl-5-enolpyruvyl-6-hydroxy-3-cyclohexene-1-carboxylate synthase / 2-succinyl-6-hydroxy-2,4-cyclohexadiene-1-carboxylate synthase / o-succinylbenzoate synthase: 130818007.
2. Isochorismate <=> 2-Succinyl-5-enolpyruvyl-6-hydroxy-3-cyclohexene-1-carboxylate. Isochorismate + 2-Oxoglutarate <=> 2-Succinyl-5-enolpyruvyl-6-hydroxy-3-cyclohexene-1-carboxylate + CO2 (R08165, EC 2.2.1.9). Catalysed by isochorismate synthase / 2-succinyl-5-enolpyruvyl-6-hydroxy-3-cyclohexene-1-carboxylate synthase / 2-succinyl-6-hydroxy-2,4-cyclohexadiene-1-carboxylate synthase / o-succinylbenzoate synthase: 130818007.
3. 2-Succinyl-5-enolpyruvyl-6-hydroxy-3-cyclohexene-1-carboxylate <=> (1R,6R)-6-Hydroxy-2-succinylcyclohexa-2,4-diene-1-carboxylate. 2-Succinyl-5-enolpyruvyl-6-hydroxy-3-cyclohexene-1-carboxylate <=> (1R,6R)-6-Hydroxy-2-succinylcyclohexa-2,4-diene-1-carboxylate + Pyruvate (R08166, EC 4.2.99.20). Catalysed by isochorismate synthase / 2-succinyl-5-enolpyruvyl-6-hydroxy-3-cyclohexene-1-carboxylate synthase / 2-succinyl-6-hydroxy-2,4-cyclohexadiene-1-carboxylate synthase / o-succinylbenzoate synthase: 130818007.
4. (1R,6R)-6-Hydroxy-2-succinylcyclohexa-2,4-diene-1-carboxylate <=> 2-Succinylbenzoate. 2-Succinylbenzoate + H2O <=> (1R,6R)-6-Hydroxy-2-succinylcyclohexa-2,4-diene-1-carboxylate (R04031, EC 4.2.1.113). Catalysed by isochorismate synthase / 2-succinyl-5-enolpyruvyl-6-hydroxy-3-cyclohexene-1-carboxylate synthase / 2-succinyl-6-hydroxy-2,4-cyclohexadiene-1-carboxylate synthase / o-succinylbenzoate synthase: 130818007.
5. 2-Succinylbenzoate <=> 2-Succinylbenzoyl-CoA. ATP + 2-Succinylbenzoate + CoA <=> AMP + Diphosphate + 2-Succinylbenzoyl-CoA (R04030, EC 6.2.1.26). Catalysed by o-succinylbenzoate---CoA ligase: 130818100.
6. 2-Succinylbenzoyl-CoA <=> 1,4-Dihydroxy-2-naphthoyl-CoA. 2-Succinylbenzoyl-CoA <=> 1,4-Dihydroxy-2-naphthoyl-CoA + H2O (R07263, EC 4.1.3.36). Catalysed by naphthoate synthase: 130808858.
7. 1,4-Dihydroxy-2-naphthoyl-CoA <=> 1,4-Dihydroxy-2-naphthoate. 1,4-Dihydroxy-2-naphthoyl-CoA + H2O <=> 1,4-Dihydroxy-2-naphthoate + CoA (R07262, EC 3.1.2.28). Catalysed by 1,4-dihydroxy-2-naphthoyl-CoA hydrolase: 130804821, 130804827.
8. 1,4-Dihydroxy-2-naphthoate <=> 2-Carboxy-1,4-naphthoquinone. Reaction R12254. No gene is listed for this step.
9. 2-Carboxy-1,4-naphthoquinone + Phytyl diphosphate <=> 2-Phytyl-1,4-naphthoquinone. Phytyl diphosphate + 2-Carboxy-1,4-naphthoquinone <=> 2-Phytyl-1,4-naphthoquinone + Diphosphate + CO2 (R12255, EC 2.5.1.130). Catalysed by 2-carboxy-1,4-naphthoquinone phytyltransferase: 130805867.
10. 2-Phytyl-1,4-naphthoquinone <=> Demethylphylloquinol. 2-Phytyl-1,4-naphthoquinone + NADPH + H+ <=> Demethylphylloquinol + NADP+ (R11061, EC 1.6.5.12). Catalysed by demethylphylloquinone reductase: 130828174.
11. Demethylphylloquinol <=> Phylloquinol. Demethylphylloquinol + S-Adenosyl-L-methionine <=> Phylloquinol + S-Adenosyl-L-homocysteine (R04994, EC 2.1.1.329). Catalysed by demethylphylloquinol methyltransferase: 130820445.

Reaction sequence 20:
1. GTP <=> 2,5-Diamino-6-(5-phospho-D-ribosylamino)pyrimidin-4(3H)-one. GTP + 4 H2O <=> Formate + 2,5-Diamino-6-(5-phospho-D-ribosylamino)pyrimidin-4(3H)-one + 2 Orthophosphate (R00425, EC 3.5.4.25). Catalysed by 3,4-dihydroxy 2-butanone 4-phosphate synthase / GTP cyclohydrolase II: 130800026, 130800051, 130805213, 130813265.
2. 2,5-Diamino-6-(5-phospho-D-ribosylamino)pyrimidin-4(3H)-one <=> 5-Amino-6-(5'-phosphoribosylamino)uracil. 2,5-Diamino-6-(5-phospho-D-ribosylamino)pyrimidin-4(3H)-one + H2O <=> 5-Amino-6-(5'-phosphoribosylamino)uracil + Ammonia (R03459, EC 3.5.4.26). Catalysed by diaminohydroxyphosphoribosylaminopyrimidine deaminase / 5-amino-6-(5-phosphoribosylamino)uracil reductase: 130797008, 130800076, 130811300, 130811303.
3. 5-Amino-6-(5'-phosphoribosylamino)uracil <=> 5-Amino-6-(5'-phospho-D-ribitylamino)uracil. 5-Amino-6-(5'-phospho-D-ribitylamino)uracil + NADP+ <=> 5-Amino-6-(5'-phosphoribosylamino)uracil + NADPH + H+ (R03458, EC 1.1.1.193). Catalysed by diaminohydroxyphosphoribosylaminopyrimidine deaminase / 5-amino-6-(5-phosphoribosylamino)uracil reductase: 130797008, 130800076, 130811300, 130811303.
4. 5-Amino-6-(5'-phospho-D-ribitylamino)uracil <=> 5-Amino-6-(1-D-ribitylamino)uracil. 5-Amino-6-(5'-phospho-D-ribitylamino)uracil + H2O <=> 5-Amino-6-(1-D-ribitylamino)uracil + Orthophosphate (R07280, EC 3.1.3.104). Catalysed by FMN hydrolase / 5-amino-6-(5-phospho-D-ribitylamino)uracil phosphatase: 130796989, 130817878; 5-amino-6-(5-phospho-D-ribitylamino)uracil phosphatase: 130799113, 130804856.
5. New starting compound: D-Ribulose 5-phosphate <=> L-3,4-Dihydroxybutan-2-one 4-phosphate. D-Ribulose 5-phosphate <=> L-3,4-Dihydroxybutan-2-one 4-phosphate + Formate (R07281, EC 4.1.99.12). Catalysed by 3,4-dihydroxy 2-butanone 4-phosphate synthase / GTP cyclohydrolase II: 130800026, 130800051, 130805213, 130813265.
6. 5-Amino-6-(1-D-ribitylamino)uracil + L-3,4-Dihydroxybutan-2-one 4-phosphate <=> 6,7-Dimethyl-8-(D-ribityl)lumazine. 5-Amino-6-(1-D-ribitylamino)uracil + L-3,4-Dihydroxybutan-2-one 4-phosphate <=> 6,7-Dimethyl-8-(D-ribityl)lumazine + 2 H2O + Orthophosphate (R04457, EC 2.5.1.78). Catalysed by 6,7-dimethyl-8-ribityllumazine synthase: 130825569.
7. 6,7-Dimethyl-8-(D-ribityl)lumazine <=> Riboflavin. 2 6,7-Dimethyl-8-(D-ribityl)lumazine <=> Riboflavin + 5-Amino-6-(1-D-ribitylamino)uracil (R00066, EC 2.5.1.9). Catalysed by riboflavin synthase: 130805107, 130818112.
8. Riboflavin <=> FMN. ATP + Riboflavin <=> ADP + FMN (R00549, EC 2.7.1.26). Catalysed by riboflavin kinase / FMN hydrolase: 130814932, 130820193.
9. FMN <=> FAD. ATP + FMN <=> Diphosphate + FAD (R00161, EC 2.7.7.2). Catalysed by FAD synthetase: 130803298.

Reaction sequence 21:
1. L-Leucine <=> 4-Methyl-2-oxopentanoate. L-Leucine + 2-Oxoglutarate <=> 4-Methyl-2-oxopentanoate + L-Glutamate (R01090, EC 2.6.1.42). Catalysed by branched-chain amino acid aminotransferase: 130798111, 130807370, 130810563, 130814812.
2. 4-Methyl-2-oxopentanoate + Enzyme N6-(lipoyl)lysine => [Dihydrolipoyllysine-residue (2-methylpropanoyl)transferase] S-(3-methylbutanoyl)dihydrolipoyllysine. 4-Methyl-2-oxopentanoate + Thiamin diphosphate <=> 3-Methyl-1-hydroxybutyl-ThPP + CO2 (R07601, EC 1.2.4.4). Catalysed by 2-oxoisovalerate dehydrogenase E1 component subunit alpha: 130800341, 130811036, 130823641; 2-oxoisovalerate dehydrogenase E1 component subunit beta: 130817364. Then: 3-Methyl-1-hydroxybutyl-ThPP + Enzyme N6-(lipoyl)lysine <=> [Dihydrolipoyllysine-residue (2-methylpropanoyl)transferase] S-(3-methylbutanoyl)dihydrolipoyllysine + Thiamin diphosphate (R07602, EC 1.2.4.4). Catalysed by 2-oxoisovalerate dehydrogenase E1 component subunit alpha: 130800341, 130811036, 130823641; 2-oxoisovalerate dehydrogenase E1 component subunit beta: 130817364.
3. [Dihydrolipoyllysine-residue (2-methylpropanoyl)transferase] S-(3-methylbutanoyl)dihydrolipoyllysine <=> 3-Methylbutanoyl-CoA + Enzyme N6-(dihydrolipoyl)lysine. 3-Methylbutanoyl-CoA + Enzyme N6-(dihydrolipoyl)lysine <=> CoA + [Dihydrolipoyllysine-residue (2-methylpropanoyl)transferase] S-(3-methylbutanoyl)dihydrolipoyllysine (R04097, EC 2.3.1.168). Catalysed by 2-oxoisovalerate dehydrogenase E2 component (dihydrolipoyl transacylase): 130817795.
4. Enzyme N6-(dihydrolipoyl)lysine <=> Enzyme N6-(lipoyl)lysine. Enzyme N6-(dihydrolipoyl)lysine + NAD+ <=> Enzyme N6-(lipoyl)lysine + NADH + H+ (R07618, EC 1.8.1.4). Catalysed by dihydrolipoyl dehydrogenase: 130804390, 130804408, 130811506.
5. From the product of step 3: 3-Methylbutanoyl-CoA <=> 3-Methylcrotonyl-CoA. 3-Methylbutanoyl-CoA + FAD <=> 3-Methylcrotonyl-CoA + FADH2 (R04095, EC 1.3.8.4, 1.3.8.7). Catalysed by acyl-CoA dehydrogenase: 130817706; isovaleryl-CoA dehydrogenase: 130806010.
6. 3-Methylcrotonyl-CoA <=> 3-Methylglutaconyl-CoA. ATP + 3-Methylcrotonyl-CoA + HCO3- <=> ADP + Orthophosphate + 3-Methylglutaconyl-CoA (R04138, EC 6.4.1.4). Catalysed by 3-methylcrotonyl-CoA carboxylase alpha subunit: 130800239; 3-methylcrotonyl-CoA carboxylase beta subunit: 130810583.
7. 3-Methylglutaconyl-CoA <=> (S)-3-Hydroxy-3-methylglutaryl-CoA. (S)-3-Hydroxy-3-methylglutaryl-CoA <=> 3-Methylglutaconyl-CoA + H2O (R02085, EC 4.2.1.18). Catalysed by methylglutaconyl-CoA hydratase: 130800722.
8. (S)-3-Hydroxy-3-methylglutaryl-CoA <=> Acetoacetate. (S)-3-Hydroxy-3-methylglutaryl-CoA <=> Acetyl-CoA + Acetoacetate (R01360, EC 4.1.3.4). Catalysed by hydroxymethylglutaryl-CoA lyase: 130797080, 130826099.

Reaction sequence 22 (genes listed for only part of it):
1. L-Aspartate <=> 4-Phospho-L-aspartate. ATP + L-Aspartate <=> ADP + 4-Phospho-L-aspartate (R00480, EC 2.7.2.4). Catalysed by aspartate kinase: 130820709; bifunctional aspartokinase / homoserine dehydrogenase 1: 130805270.
2. 4-Phospho-L-aspartate <=> L-Aspartate 4-semialdehyde. L-Aspartate 4-semialdehyde + Orthophosphate + NADP+ <=> 4-Phospho-L-aspartate + NADPH + H+ (R02291, EC 1.2.1.11). Catalysed by aspartate-semialdehyde dehydrogenase: 130810079.
3. L-Aspartate 4-semialdehyde <=> L-Homoserine. L-Homoserine + NAD+ <=> L-Aspartate 4-semialdehyde + NADH + H+ (R01773, EC 1.1.1.3). Catalysed by bifunctional aspartokinase / homoserine dehydrogenase 1: 130805270. Alternatively: L-Homoserine + NADP+ <=> L-Aspartate 4-semialdehyde + NADPH + H+ (R01775, EC 1.1.1.3). Catalysed by bifunctional aspartokinase / homoserine dehydrogenase 1: 130805270.
4. L-Homoserine <=> O-Succinyl-L-homoserine. Reaction R01777. No gene is listed for this step.
5. O-Succinyl-L-homoserine <=> L-Cystathionine. O-Succinyl-L-homoserine + L-Cysteine <=> L-Cystathionine + Succinate (R03260, EC 2.5.1.48). Catalysed by cystathionine gamma-synthase: 130801870.
6. From the product of step 3: L-Homoserine <=> O-Phospho-L-homoserine. ATP + L-Homoserine <=> ADP + O-Phospho-L-homoserine (R01771, EC 2.7.1.39). Catalysed by homoserine kinase: 130805204.
7. O-Phospho-L-homoserine <=> L-Cystathionine. O-Phospho-L-homoserine + L-Cysteine <=> L-Cystathionine + Orthophosphate (R13363, EC 2.5.1.160). Catalysed by plant cystathionine gamma-synthase: 130801870.
8. L-Cystathionine <=> L-Homocysteine. L-Cystathionine + H2O <=> L-Homocysteine + Ammonia + Pyruvate (R01286, EC 4.4.1.13). Catalysed by cysteine-S-conjugate beta-lyase: 130815546.
9. L-Homocysteine <=> L-Methionine. 5-Methyltetrahydropteroyltri-L-glutamate + L-Homocysteine <=> Tetrahydropteroyltri-L-glutamate + L-Methionine (R04405, EC 2.1.1.14). Catalysed by 5-methyltetrahydropteroyltriglutamate--homocysteine methyltransferase: 130804489, 130804490, 130813422, 130827728.

Reaction sequence 23:
1. D-Glyceraldehyde 3-phosphate + Pyruvate <=> 1-Deoxy-D-xylulose 5-phosphate. Pyruvate + D-Glyceraldehyde 3-phosphate <=> 1-Deoxy-D-xylulose 5-phosphate + CO2 (R05636, EC 2.2.1.7). Catalysed by 1-deoxy-D-xylulose-5-phosphate synthase: 130809271, 130817071, 130817625.
2. 1-Deoxy-D-xylulose 5-phosphate <=> 2-C-Methyl-D-erythritol 4-phosphate. 2-C-Methyl-D-erythritol 4-phosphate + NADP+ <=> 1-Deoxy-D-xylulose 5-phosphate + NADPH + H+ (R05688, EC 1.1.1.267). Catalysed by 1-deoxy-D-xylulose-5-phosphate reductoisomerase: 130798642.
3. 2-C-Methyl-D-erythritol 4-phosphate <=> 4-(Cytidine 5'-diphospho)-2-C-methyl-D-erythritol. 2-C-Methyl-D-erythritol 4-phosphate + CTP <=> 4-(Cytidine 5'-diphospho)-2-C-methyl-D-erythritol + Diphosphate (R05633, EC 2.7.7.60). Catalysed by 2-C-methyl-D-erythritol 4-phosphate cytidylyltransferase: 130820768.
4. 4-(Cytidine 5'-diphospho)-2-C-methyl-D-erythritol <=> 2-Phospho-4-(cytidine 5'-diphospho)-2-C-methyl-D-erythritol. 4-(Cytidine 5'-diphospho)-2-C-methyl-D-erythritol + ATP <=> 2-Phospho-4-(cytidine 5'-diphospho)-2-C-methyl-D-erythritol + ADP (R05634, EC 2.7.1.148). Catalysed by 4-diphosphocytidyl-2-C-methyl-D-erythritol kinase: 130808869.
5. 2-Phospho-4-(cytidine 5'-diphospho)-2-C-methyl-D-erythritol <=> 2-C-Methyl-D-erythritol 2,4-cyclodiphosphate. 2-Phospho-4-(cytidine 5'-diphospho)-2-C-methyl-D-erythritol <=> 2-C-Methyl-D-erythritol 2,4-cyclodiphosphate + CMP (R05637, EC 4.6.1.12). Catalysed by 2-C-methyl-D-erythritol 2,4-cyclodiphosphate synthase: 130799637, 130801334.
6. 2-C-Methyl-D-erythritol 2,4-cyclodiphosphate <=> 1-Hydroxy-2-methyl-2-butenyl 4-diphosphate. 2-C-Methyl-D-erythritol 2,4-cyclodiphosphate + 2 Reduced ferredoxin <=> 1-Hydroxy-2-methyl-2-butenyl 4-diphosphate + H2O + 2 Oxidized ferredoxin (R08689, EC 1.17.7.1). Catalysed by (E)-4-hydroxy-3-methylbut-2-enyl-diphosphate synthase: 130805831. Alternatively: 1-Hydroxy-2-methyl-2-butenyl 4-diphosphate + H2O + Oxidized flavodoxin <=> 2-C-Methyl-D-erythritol 2,4-cyclodiphosphate + Reduced flavodoxin (R10859, EC 1.17.7.3). Catalysed by (E)-4-hydroxy-3-methylbut-2-enyl-diphosphate synthase: 130805831.
7. 1-Hydroxy-2-methyl-2-butenyl 4-diphosphate <=> Isopentenyl diphosphate. 1-Hydroxy-2-methyl-2-butenyl 4-diphosphate + 2 Reduced ferredoxin + 2 H+ <=> Isopentenyl diphosphate + 2 Oxidized ferredoxin + H2O (R05884, EC 1.17.7.4). Catalysed by 4-hydroxy-3-methylbut-2-en-1-yl diphosphate reductase: 130828478.
8. Isopentenyl diphosphate <=> Dimethylallyl diphosphate (R01123, EC 5.3.3.2). Catalysed by isopentenyl-diphosphate Delta-isomerase: 130797005, 130817887.

Reaction sequence 24:
1. L-Aspartate <=> 4-Phospho-L-aspartate. Reaction R00480 (130820709, 130805270), as in step 1 of reaction sequence 22.
2. 4-Phospho-L-aspartate <=> L-Aspartate 4-semialdehyde. Reaction R02291 (130810079), as in step 2 of reaction sequence 22.
3. L-Aspartate 4-semialdehyde <=> (2S,4S)-4-Hydroxy-2,3,4,5-tetrahydrodipicolinate. L-Aspartate 4-semialdehyde + Pyruvate <=> (2S,4S)-4-Hydroxy-2,3,4,5-tetrahydrodipicolinate + H2O (R10147, EC 4.3.3.7). Catalysed by 4-hydroxy-tetrahydrodipicolinate synthase: 130806570, 130827335.
4. (2S,4S)-4-Hydroxy-2,3,4,5-tetrahydrodipicolinate <=> 2,3,4,5-Tetrahydrodipicolinate. 2,3,4,5-Tetrahydrodipicolinate + NAD+ + H2O <=> (2S,4S)-4-Hydroxy-2,3,4,5-tetrahydrodipicolinate + NADH + H+ (R04198, EC 1.17.1.8). Catalysed by 4-hydroxy-tetrahydrodipicolinate reductase: 130818306. Alternatively: 2,3,4,5-Tetrahydrodipicolinate + NADP+ + H2O <=> (2S,4S)-4-Hydroxy-2,3,4,5-tetrahydrodipicolinate + NADPH + H+ (R04199, EC 1.17.1.8). Catalysed by 4-hydroxy-tetrahydrodipicolinate reductase: 130818306.
5. 2,3,4,5-Tetrahydrodipicolinate <=> LL-2,6-Diaminoheptanedioate. LL-2,6-Diaminoheptanedioate + 2-Oxoglutarate <=> 2,3,4,5-Tetrahydrodipicolinate + L-Glutamate + H2O (R07613, EC 2.6.1.83). Catalysed by LL-diaminopimelate aminotransferase: 130798694, 130802758.
6. LL-2,6-Diaminoheptanedioate <=> meso-2,6-Diaminoheptanedioate (R02735, EC 5.1.1.7). Catalysed by diaminopimelate epimerase: 130801326.
7. meso-2,6-Diaminoheptanedioate <=> L-Lysine. meso-2,6-Diaminoheptanedioate <=> L-Lysine + CO2 (R00451, EC 4.1.1.20). Catalysed by diaminopimelate decarboxylase: 130806474, 130815611.

Reaction sequence 25:
1. ADP <=> dADP. dADP + Thioredoxin disulfide + H2O <=> Thioredoxin + ADP (R02017, EC 1.17.4.1). Catalysed by ribonucleoside-diphosphate reductase subunit M1: 130820166; ribonucleoside-diphosphate reductase subunit M2: 130804191, 130824247.
2. dADP <=> dATP. ATP + dADP <=> ADP + dATP (R01137, EC 2.7.4.6). Catalysed by nucleoside-diphosphate kinase: 130809987, 130827276.
3. New starting compound: GDP <=> dGDP. dGDP + Thioredoxin disulfide + H2O <=> GDP + Thioredoxin (R02019, EC 1.17.4.1). Catalysed by ribonucleoside-diphosphate reductase subunit M1: 130820166; ribonucleoside-diphosphate reductase subunit M2: 130804191, 130824247.
4. dGDP <=> dGTP. ATP + dGDP <=> ADP + dGTP (R01857, EC 2.7.4.6). Catalysed by nucleoside-diphosphate kinase: 130809987, 130827276.
5. New starting compound: CDP <=> dCDP. dCDP + Thioredoxin disulfide + H2O <=> Thioredoxin + CDP (R02024, EC 1.17.4.1). Catalysed by ribonucleoside-diphosphate reductase subunit M1: 130820166; ribonucleoside-diphosphate reductase subunit M2: 130804191, 130824247.
6. dCDP <=> dCTP. ATP + dCDP <=> ADP + dCTP (R02326, EC 2.7.4.6). Catalysed by nucleoside-diphosphate kinase: 130809987, 130827276.
7. New starting compound: UDP <=> dUDP. dUDP + Thioredoxin disulfide + H2O <=> Thioredoxin + UDP (R02018, EC 1.17.4.1). Catalysed by ribonucleoside-diphosphate reductase subunit M1: 130820166; ribonucleoside-diphosphate reductase subunit M2: 130804191, 130824247.
8. dUDP <=> dUTP. ATP + dUDP <=> ADP + dUTP (R02331, EC 2.7.4.6). Catalysed by nucleoside-diphosphate kinase: 130809987, 130827276.

Reaction sequence 26:
1. Oxaloacetate + Acetyl-CoA <=> Citrate. Citrate + CoA <=> Acetyl-CoA + H2O + Oxaloacetate (R00351, EC 2.3.3.1). Catalysed by citrate synthase: 130806894, 130828951.
2. Citrate <=> Isocitrate. Citrate <=> cis-Aconitate + H2O (R01325, EC 4.2.1.3). Catalysed by aconitate hydratase: 130818253, 130823623. Then: Isocitrate <=> cis-Aconitate + H2O (R01900, EC 4.2.1.3). Catalysed by aconitate hydratase: 130818253, 130823623. Alternatively: Citrate <=> Isocitrate (R01324, EC 4.2.1.3). Catalysed by aconitate hydratase: 130818253, 130823623.
3. Isocitrate <=> 2-Oxoglutarate. Isocitrate + NADP+ <=> Oxalosuccinate + NADPH + H+ (R01899, EC 1.1.1.42). Catalysed by isocitrate dehydrogenase: 130801266, 130810290, 130825439. Then: Oxalosuccinate <=> 2-Oxoglutarate + CO2 (R00268, EC 1.1.1.42). Catalysed by isocitrate dehydrogenase: 130801266, 130810290, 130825439. Alternatively: Isocitrate + NADP+ <=> 2-Oxoglutarate + CO2 + NADPH + H+ (R00267, EC 1.1.1.42). Catalysed by isocitrate dehydrogenase: 130801266, 130810290, 130825439. Alternatively: Isocitrate + NAD+ <=> 2-Oxoglutarate + CO2 + NADH + H+ (R00709, EC 1.1.1.41). Catalysed by isocitrate dehydrogenase (NAD+): 130797715, 130805372, 130807833, 130810512, 130820692.

Reaction sequence 27:
1. D-Fructose 6-phosphate <=> D-Mannose 6-phosphate. D-Mannose 6-phosphate <=> D-Fructose 6-phosphate (R00772, EC 5.3.1.8). Catalysed by mannose-6-phosphate isomerase: 130802283, 130804013.
2. D-Mannose 6-phosphate <=> D-Mannose 1-phosphate (R01818, EC 5.4.2.8). Catalysed by phosphomannomutase: 130826122.
3. D-Mannose 1-phosphate <=> GDP-mannose. GTP + D-Mannose 1-phosphate <=> Diphosphate + GDP-mannose (R00885, EC 2.7.7.13). Catalysed by mannose-1-phosphate guanylyltransferase: 130798648, 130802357, 130802958, 130803579.
4. GDP-mannose <=> GDP-L-galactose (R00889, EC 5.1.3.18). Catalysed by GDP-D-mannose 3', 5'-epimerase: 130796845, 130817781.
5. GDP-L-galactose <=> beta-L-Galactose 1-phosphate. GDP-L-galactose + D-Mannose 1-phosphate <=> beta-L-Galactose 1-phosphate + GDP-mannose (R07678, EC 2.7.7.69). Catalysed by GDP-L-galactose phosphorylase: 130802760, 130808125.
6. beta-L-Galactose 1-phosphate <=> L-Galactose. beta-L-Galactose 1-phosphate + H2O <=> L-Galactose + Orthophosphate (R07674, EC 3.1.3.93). Catalysed by inositol-phosphate phosphatase / L-galactose 1-phosphate phosphatase: 130815298; inositol-phosphate phosphatase / L-galactose 1-phosphate phosphatase / histidinol-phosphatase: 130823150.
7. L-Galactose <=> L-Galactono-1,4-lactone. L-Galactose + NAD+ <=> L-Galactono-1,4-lactone + NADH + H+ (R07675, EC 1.1.1.316). Catalysed by L-galactose dehydrogenase: 130796911.
8. L-Galactono-1,4-lactone <=> Ascorbate. L-Galactono-1,4-lactone + 2 Ferricytochrome c <=> Ascorbate + 2 Ferrocytochrome c + 2 H+ (R00640, EC 1.3.2.3). Catalysed by L-galactono-1,4-lactone dehydrogenase: 130815490.

Reaction sequence 28:
1. Geranylgeranyl diphosphate <=> ent-Copalyl diphosphate (R02068, EC 5.5.1.13). Catalysed by ent-copalyl diphosphate synthase: 130813689.
2. ent-Copalyl diphosphate <=> ent-Kaurene. ent-Copalyl diphosphate <=> ent-Kaurene + Diphosphate (R05092, EC 4.2.3.19). Catalysed by ent-kaurene synthase: 130825394.
3. ent-Kaurene <=> Kaur-16-en-18-ol. ent-Kaurene + [Reduced NADPH---hemoprotein reductase] + Oxygen <=> Kaur-16-en-18-ol + [Oxidized NADPH---hemoprotein reductase] + H2O (R06291, EC 1.14.14.86). Catalysed by ent-kaurene oxidase: 130826212.
4. Kaur-16-en-18-ol <=> Kaur-16-en-18-al. Kaur-16-en-18-ol + [Reduced NADPH---hemoprotein reductase] + Oxygen <=> Kaur-16-en-18-al + [Oxidized NADPH---hemoprotein reductase] + 2 H2O (R06292, EC 1.14.14.86). Catalysed by ent-kaurene oxidase: 130826212.

The pathway described above: Metabolic pathways - Amaranthus tricolor (tampala)
KEGG pathway atri01100
